2014_07_24_model (marichards/methanococcus): Exchange and demand reactions
Organism: Methanococcus maripaludis S2
45 reactions.

Boundary reactions, extracellular space, both ways: Mg; Phosphate; H; K; Na; Fe2; Cl-; Sulfate; Co2; Thiamin; H2O; CO2; Nicotinamide_ribonucleotide; Folate; Ca2; octadecenoate; NH3; Acetate.
Boundary reactions, extracellular space, leaves the system: Nitrate; L-Proline; Taurine; BET; HYXN; Formate; Cytosine; Uracil; Urea; fe3; Zn2; ddca; Cu2; Spermine; Mn2; Dephospho-CoA; Menaquinone_7; Cobinamide; Octadecanoate (n-C18:0); Oxidized_glutathione; Myristic_acid.
Boundary reactions, extracellular space, closed by default: L-Glutamine; O2.
Boundary reactions, cytosol, leaves the system: glycogenn-1; Biomass; EX_Methane.
Boundary reactions, cytosol, enters the system: H2.